Betalain biosynthesis in Macaca mulatta
Subsystem of Path2Models BMID000000140466, a genome-scale metabolic model of Macaca mulatta. It holds 4 reactions and 4 genes.
The model assigns no subsystems; reactions are grouped by the KEGG pathway of their KEGG reaction, so a group may be only a fragment of its pathway. Arrows are two-way because the pipeline did not curate directions.

1. S-Adenosyl-L-methionine:catechol O-methyltransferase, EC 2.1.1.6
   H(+) + S-adenosyl-L-homocysteine + 3-methoxytyramine ⇌ S-adenosyl-L-methionine + dopamine  (intracellular)
   Genes: COMT
   KEGG R04301

2. 3,4-Dihydroxy-L-phenylalanine carboxy-lyase, EC 4.1.1.25, 4.1.1.28
   H(+) + L-dopa zwitterion ⇌ CO(2) + dopamine  (intracellular)
   Genes: DDC
   KEGG R02080

3. 1,2-Benzenediol:oxygen oxidoreductase, EC 1.10.3.1, 1.14.18.1
   dioxygen + 2 L-tyrosine zwitterion ⇌ 2 L-dopa zwitterion  (intracellular)
   Genes: TYR or TH
   KEGG R00031, R00731

4. L-Tyrosine,L-dopa:oxygen oxidoreductase, EC 1.10.3.1, 1.14.18.1
   L-dopa zwitterion + dioxygen + L-tyrosine zwitterion ⇌ L-dopaquinone zwitterion + H2O + L-dopa zwitterion  (intracellular)
   Genes: TYR
   KEGG R02078